One subsystem of output_orthofinder_from_IAI1 (PaulineGHG/aucomana), a genome-scale metabolic model of an organism or community that the file does not name: 4 reactions and 2 genes.

1. bifunctional folylpolyglutamate synthase and dihydrofolate synthase
   ATP + a tetrahydrofolate + L-glutamate => a tetrahydrofolate + ADP + phosphate  (cytosol)
   Genes: UTI89_C2600

2. serine hydroxymethyltransferase
   L-serine + a tetrahydrofolate <=> a 5,10-methylenetetrahydrofolate + glycine + H2O  (cytosol)
   Genes: UTI89_C2870

3. bifunctional folylpolyglutamate synthase and dihydrofolate synthase
   a 5,10-methylenetetrahydrofolate + L-glutamate + ATP => a 5,10-methylenetetrahydrofolate + ADP + phosphate  (cytosol)
   Genes: UTI89_C2600

4. bifunctional folylpolyglutamate synthase and dihydrofolate synthase
   an N10-formyltetrahydrofolate + L-glutamate + ATP => an N10-formyltetrahydrofolate + ADP + phosphate  (cytosol)
   Genes: UTI89_C2600

Subsystem: folate polyglutamylation